DL (cumbof/muODE): (aminomethyl)phosphonate degradation
Organism: an organism or community that the file does not name
6 reactions and 2 genes.

1. diphosphate phosphohydrolase, EC 3.6.1.1
   H2O + PPi → 2 Phosphate + H+  (cytosol)
   Genes: CP102280_1_1034
   KEGG R00004; MetaNetX MNXR100808

2. Triphosphate phosphohydrolase, EC 3.6.1.1
   H2O + Triphosphate → PPi + Phosphate + H+  (cytosol)
   Genes: CP102280_1_1034
   KEGG R00138; MetaNetX MNXR103069

3. AMP:diphosphate phospho-D-ribosyltransferase, EC 2.4.2.7
   PRPP + Adenine → PPi + H+ + AMP  (cytosol)
   Genes: CP102280_1_999
   KEGG R00190; MetaNetX MNXR95482

4. GMP:diphosphate 5-phospho-alpha-D-ribosyltransferase, EC 2.4.2.7
   PRPP + Guanine → PPi + H+ + GMP  (cytosol)
   Genes: CP102280_1_999
   KEGG R01229; MetaNetX MNXR100409

5. 1-(5'-Phosphoribosyl)-5-amino-4-imidazolecarboxamide:pyrophosphate phosphoribosyltransferase, EC 2.4.2.7
   PRPP + 5-Amino-4-imidazolecarboxyamide → PPi + H+ + AICAR  (cytosol)
   Genes: CP102280_1_999
   KEGG R04378; MetaNetX MNXR95483

6. adenine phosphoribosyltransferase, EC 2.4.2.7
   PPi + H+ + AICAR ⇌ PRPP + C04051  (cytosol)
   Genes: CP102280_1_999
   KEGG R04378; MetaNetX MNXR95483